biotin-carboxyl carrier protein assembly in an organism or community that the file does not name
Subsystem of bin_038 (David-Lee86/min-com-choc), a genome-scale metabolic model of an organism or community that the file does not name. It holds 4 reactions and 2 genes.

- a [biotin carboxyl-carrier protein]-L-lysine + biotin + ATP -> diphosphate + AMP + a [biotin carboxyl-carrier protein]-N6-biotinyl-L-lysine + H+ in the cytosol. Biotin holoenzyme synthetase, encoded by (bin_038_contig6_1910697_1912112_-) or (bin_038_contig6_1912128_1912811_-).
- 2 a [biotin carboxyl-carrier protein]-N6-biotinyl-L-lysine -> a [biotin carboxyl-carrier-protein dimer]-N6-biotinyl-L-lysine in the cytosol. RXN-7101, no gene assigned.
- a [biotin carboxyl-carrier-protein dimer]-N6-biotinyl-L-lysine + hydrogencarbonate + ATP -> phosphate + a [carboxyl-carrier protein dimer]-N6-carboxybiotinyl-L-lysine + ADP + H+ in the cytosol. biotin carboxylase, no gene assigned.
- acetyl-CoA + a [carboxyl-carrier protein dimer]-N6-carboxybiotinyl-L-lysine -> malonyl-CoA + a [biotin carboxyl-carrier-protein dimer]-N6-biotinyl-L-lysine in the cytosol. RXN0-5055, no gene assigned.